One subsystem of Mus musculus (SchroederLabWSU/ecMMU1868-TPS), a genome-scale metabolic model of Mus musculus: 74 reactions and 29 genes.

1. Aminoacetone:oxygen oxidoreductase(deaminating)(flavin-containing), EC 1.4.3.21, 1.4.3.4, 1.4.3.6
   Ammonioacetone + H2O + Oxygen => Hydrogen Peroxide + Methylglyoxal + Ammonium  (cytoplasm)
   Genes: Aoc3

2. Choline dehydrogenase, EC 1.1.1.1
   Choline + NAD+ => Betaine Aldehyde + H+ + NADH  (cytoplasm)
   Genes: Chdh

3. Betaine-aldehyde dehydrogenase, EC 1.2.1.8
   Betaine Aldehyde + H2O + NAD+ => Glycine Betaine + 2 H+ + NADH  (cytoplasm)
   Genes: Aldh7a1

4. Betaine-aldehyde dehydrogenase (reversible), EC 1.2.1.8
   Glycine Betaine + 2 H+ + NADH => Betaine Aldehyde + H2O + NAD+  (cytoplasm)
   Genes: Aldh7a1

5. Betaine-aldehyde dehydrogenase, EC 1.2.1.8
   Betaine Aldehyde + H2O + NADP+ => Glycine Betaine + 2 H+ + NADPH  (cytoplasm)
   Genes: Aldh7a1

6. Betaine-aldehyde dehydrogenase (reversible), EC 1.2.1.8
   Glycine Betaine + 2 H+ + NADPH => Betaine Aldehyde + H2O + NADP+  (cytoplasm)
   Genes: Aldh7a1

7. Betaine-homocysteine S-methyltransferase, EC 2.1.1.5
   Glycine Betaine + L-Homocysteine => N,N-Dimethylglycine + L-Methionine  (cytoplasm)
   Genes: Bhmt2

8. N, N-Dimethylglycine:Electron-Transfer Flavoprotein Oxidoreductase (Demethylating) (reversible)
   N,N-Dimethylglycine + H2O + NADP+ => Formaldehyde + H+ + NADPH + Sarcosine  (cytoplasm)
   Genes: Pdpr

9. N, N-Dimethylglycine:Electron-Transfer Flavoprotein Oxidoreductase (Demethylating)
   Formaldehyde + H+ + NADPH + Sarcosine => N,N-Dimethylglycine + H2O + NADP+  (cytoplasm)
   Genes: Pdpr

10. N, N-Dimethylglycine:Electron-Transfer Flavoprotein Oxidoreductase (Demethylating) (reversible)
   N,N-Dimethylglycine + H2O + NADP+ => Formaldehyde + H+ + NADPH + Sarcosine  (cytoplasm)
   Genes: Dmgdh

11. N, N-Dimethylglycine:Electron-Transfer Flavoprotein Oxidoreductase (Demethylating)
   Formaldehyde + H+ + NADPH + Sarcosine => N,N-Dimethylglycine + H2O + NADP+  (cytoplasm)
   Genes: Dmgdh

12. Betaine-homocysteine S-methyltransferase, EC 2.1.1.5
   Glycine Betaine + L-Homocysteine => N,N-Dimethylglycine + L-Methionine  (cytoplasm)
   Genes: Bhmt

13. Choline dehydrogenase (FAD acceptor), mitochondrial, EC 1.1.99.1
   Choline + FAD => Betaine Aldehyde + FADH2  (mitochondrion)
   Genes: Chdh

14. Betaine-aldehyde dehydrogenase, mitochondrial, EC 1.2.1.8
   Betaine Aldehyde + H2O + NAD+ => Glycine Betaine + 2 H+ + NADH  (mitochondrion)

15. Dimethylglycine dehydrogenase, mitochondrial
   N,N-Dimethylglycine + FAD + H2O => FADH2 + Formaldehyde + Sarcosine  (mitochondrion)
   Genes: Dmgdh

16. Glycolate oxidase, EC 1.1.3.15
   Glycolate + Oxygen => Glyoxylate + Hydrogen Peroxide  (cytoplasm)
   Genes: Hao1

17. Glycolate oxidase, EC 1.1.3.15
   Glycolate + Oxygen => Glyoxylate + Hydrogen Peroxide  (cytoplasm)
   Genes: Hao2

18. Homoserine kinase, EC 2.7.1.39
   ATP + L-Homoserine => ADP + H+ + O-Phosphonato-L-Homoserine  (cytoplasm)

19. Threonine synthase, EC 4.2.3.1
   H2O + O-Phosphonato-L-Homoserine => Orthophosphate + L-Threonine  (cytoplasm)
   Genes: Thnsl1

20. Threonine aldolase, EC 4.1.2.48, 4.1.2.5
   L-Threonine => Acetaldehyde + Glycine  (cytoplasm)

21. Glycine hydroxymethyltransferase, reversible (reversible), EC 2.1.2.1
   Glycine + H2O + 5,10-Methylenetetrahydrofolate => L-Serine + 5,6,7,8-Tetrahydrofolate  (cytoplasm)
   Genes: Shmt1

22. Glycine hydroxymethyltransferase, reversible, EC 2.1.2.1
   L-Serine + 5,6,7,8-Tetrahydrofolate => Glycine + H2O + 5,10-Methylenetetrahydrofolate  (cytoplasm)
   Genes: Shmt1

23. Glycine N-methyltransferase, EC 2.1.1.156, 2.1.1.162, 2.1.1.20
   S-Adenosyl-L-Methionine + Glycine => S-Adenosyl-L-Homocysteine + H+ + Sarcosine  (cytoplasm)
   Genes: Gnmt

24. Formation of Hexanoyl-Glycine
   Glycine + Hexanoyl Coenzyme A (N-C6:0Coenzyme A) => CoA + H+ + Hexanoyl-Glycine  (cytoplasm)
   Genes: Glyat

25. Formation of Suberyl-Glycine
   Glycine + Suberyl Coenzyme A => CoA + H+ + Suberyl-Glycine  (cytoplasm)
   Genes: Glyat

26. L-Serine hydro-lyase, EC 4.3.1.17
   L-Serine => 2-Aminoacrylic Acid + H2O  (cytoplasm)
   Genes: Sds

27. 2-Aminoacrylate hydrolysis, EC 4.3.1.17
   2-Aminoacrylic Acid + H2O => Ammonium + Pyruvate  (cytoplasm)
   Genes: Sds

28. Serine-pyruvate aminotransferase, EC 2.6.1.51
   Pyruvate + L-Serine => L-Alanine + 3-Hydroxypyruvate  (cytoplasm)
   Genes: Agxt

29. L-threonine deaminase, EC 4.3.1.19
   L-Threonine => 2-Oxobutanoate + Ammonium  (cytoplasm)
   Genes: Sds

30. 2-Oxobutanoate dehydrogenase, cytosolic
   2-Oxobutanoate + CoA + NAD+ => CO2 + NADH + Propanoyl Coenzyme A  (cytoplasm)

31. L-threonine deaminase, EC 4.3.1.19
   L-Threonine => 2-Oxobutanoate + Ammonium  (cytoplasm)
   Genes: Sdsl

32. Phosphoglycerate dehydrogenase, EC 1.1.1.95
   3-Phospho-D-Glycerate + NAD+ => 3-Phosphonatooxypyruvate + H+ + NADH  (cytoplasm)
   Genes: Phgdh

33. Phosphoserine transaminase, EC 2.6.1.52
   3-Phosphonatooxypyruvate + L-Glutamate => 2-Oxoglutarate + O-Phospho-L-Serine  (cytoplasm)
   Genes: Psat1

34. Phosphoserine phosphatase (L-serine), EC 3.1.3.3
   H2O + O-Phospho-L-Serine => Orthophosphate + L-Serine  (cytoplasm)
   Genes: Psph

35. Sarcosine oxidase, peroxisomal, EC 1.5.3.1
   H2O + Oxygen + Sarcosine => Formaldehyde + Glycine + Hydrogen Peroxide  (peroxisome)
   Genes: Pipox

36. Glycine oxidase, perixosomal, EC 1.4.3.19, 1.4.3.3
   Glycine + H2O + Oxygen => Glyoxylate + Hydrogen Peroxide + Ammonium  (peroxisome)

37. Serine-pyruvate aminotransferase (irreversible), peroxisomal, EC 2.6.1.51
   Pyruvate + L-Serine => L-Alanine + 3-Hydroxypyruvate  (peroxisome)
   Genes: Agxt

38. Acetylation of Homoserine
   Acetyl Coenzyme A + L-Homoserine => Acetylhomoserine + CoA + H+  (mitochondrion)

39. 5 aminolevulinate synthase, EC 2.3.1.37
   Glycine + H+ + Succinyl Coenzyme A => 5-Amino-4-Oxopentanoate + CO2 + CoA  (mitochondrion)
   Genes: Alas2

40. 5 aminolevulinate synthase, EC 2.3.1.37
   Glycine + H+ + Succinyl Coenzyme A => 5-Amino-4-Oxopentanoate + CO2 + CoA  (mitochondrion)
   Genes: Gcat

41. 5 aminolevulinate synthase, EC 2.3.1.37
   Glycine + H+ + Succinyl Coenzyme A => 5-Amino-4-Oxopentanoate + CO2 + CoA  (mitochondrion)
   Genes: Alas1

42. L-2-amino-3-oxobutanoate decarboxylation, mitochondrial  (spontaneous), EC 1.1.1.381
   L-2-Amino-3-Oxobutanoic Acid + H+ => Ammonioacetone + CO2  (mitochondrion)

43. Glycine cleavage complex  lipoamide   mitochondrial, EC 1.4.4.2
   Glycine + H+ + Lipoamide => S-Aminomethyldihydrolipoamide + CO2  (mitochondrion)
   Genes: Amt and Dld and Gldc and Gcsh

44. Glycine cleavage complex  lipoamide   mitochondrial (reversible), EC 1.4.4.2
   S-Aminomethyldihydrolipoamide + CO2 => Glycine + H+ + Lipoamide  (mitochondrion)
   Genes: Amt and Dld and Gldc and Gcsh

45. Glycine cleavage complex  lipoylprotein   mitochondrial, EC 1.4.4.2
   Glycine + H+ + Lipoylprotein => S-Aminomethyldihydrolipoylprotein + CO2  (mitochondrion)
   Genes: Amt and Dld and Gldc and Gcsh

46. Glycine cleavage complex  lipoylprotein   mitochondrial (reversible), EC 1.4.4.2
   S-Aminomethyldihydrolipoylprotein + CO2 => Glycine + H+ + Lipoylprotein  (mitochondrion)
   Genes: Amt and Dld and Gldc and Gcsh

47. Glycine hydroxymethyltransferase  reversible  mitochondrial (reversible), EC 2.1.2.1
   Glycine + H2O + 5,10-Methylenetetrahydrofolate => L-Serine + 5,6,7,8-Tetrahydrofolate  (mitochondrion)
   Genes: Shmt2

48. Glycine hydroxymethyltransferase  reversible  mitochondrial, EC 2.1.2.1
   L-Serine + 5,6,7,8-Tetrahydrofolate => Glycine + H2O + 5,10-Methylenetetrahydrofolate  (mitochondrion)
   Genes: Shmt2

49. Glycine hydroxymethyltransferase  reversible  mitochondrial (reversible), EC 2.1.2.1
   Glycine + H2O + 5,10-Methylenetetrahydrofolate => L-Serine + 5,6,7,8-Tetrahydrofolate  (mitochondrion)
   Genes: Shmt1

50. Glycine hydroxymethyltransferase  reversible  mitochondrial, EC 2.1.2.1
   L-Serine + 5,6,7,8-Tetrahydrofolate => Glycine + H2O + 5,10-Methylenetetrahydrofolate  (mitochondrion)
   Genes: Shmt1

51. Acetylation of Glycine
   Acetyl Coenzyme A + Glycine => Acetyl-Glycine + CoA + H+  (mitochondrion)

52. Glycine C-acetyltransferase, EC 2.3.1.29, 2.3.1.37
   Acetyl Coenzyme A + Glycine => L-2-Amino-3-Oxobutanoic Acid + CoA  (mitochondrion)
   Genes: Gcat

53. Glycine C-acetyltransferase (reversible), EC 2.3.1.29, 2.3.1.37
   L-2-Amino-3-Oxobutanoic Acid + CoA => Acetyl Coenzyme A + Glycine  (mitochondrion)
   Genes: Gcat

54. Acetylation of Threonine
   Acetyl Coenzyme A + L-Threonine => Acetyl-Threonine + CoA + H+  (mitochondrion)

55. Formation of Propionyl-Glycine
   Glycine + Propanoyl Coenzyme A => CoA + H+ + Propionyl-Glycine  (mitochondrion)
   Genes: Glyat

56. Formation of Propionyl-Glycine (reversible)
   CoA + H+ + Propionyl-Glycine => Glycine + Propanoyl Coenzyme A  (mitochondrion)
   Genes: Glyat

57. Glycine N-Acyltransferase
   3-Methylbut-2-Enoyl Coenzyme A + Glycine => 3-Methylcrotonoylglycine + CoA + H+  (mitochondrion)
   Genes: Glyat

58. Glycine N-Acyltransferase (reversible)
   3-Methylcrotonoylglycine + CoA + H+ => 3-Methylbut-2-Enoyl Coenzyme A + Glycine  (mitochondrion)
   Genes: Glyat

59. Glycine N-Acyltransferase, EC 2.3.1.13
   Glycine + Isovaleryl Coenzyme A => Isovalerylglycine + CoA + H+  (mitochondrion)
   Genes: Glyat

60. Glycine N-Acyltransferase (reversible), EC 2.3.1.13
   Isovalerylglycine + CoA + H+ => Glycine + Isovaleryl Coenzyme A  (mitochondrion)
   Genes: Glyat

61. Glycine N-Acyltransferase
   2-Methylbutanoyl Coenzyme A + Glycine => 2-Methylbutyrylglycine + CoA + H+  (mitochondrion)
   Genes: Glyat

62. Glycine N-Acyltransferase (reversible)
   2-Methylbutyrylglycine + CoA + H+ => 2-Methylbutanoyl Coenzyme A + Glycine  (mitochondrion)
   Genes: Glyat

63. Glycine N-Acyltransferase
   Glycine + Isobutyryl Coenzyme A => Isobutyrylglycine + CoA + H+  (mitochondrion)
   Genes: Glyat

64. Glycine N-Acyltransferase (reversible)
   Isobutyrylglycine + CoA + H+ => Glycine + Isobutyryl Coenzyme A  (mitochondrion)
   Genes: Glyat

65. Formation of Tiglylglycine
   2-Methylcrotonoyl Coenzyme A + Glycine => CoA + H+ + Tiglyl Glycine  (mitochondrion)
   Genes: Glyat

66. Formation of Tiglylglycine (reversible)
   CoA + H+ + Tiglyl Glycine => 2-Methylcrotonoyl Coenzyme A + Glycine  (mitochondrion)
   Genes: Glyat

67. L-threonine 3-dehydrogenase, mitochondrial (reversible), EC 1.1.1.103
   L-2-Amino-3-Oxobutanoic Acid + H+ + NADH => NAD+ + L-Threonine  (mitochondrion)
   Genes: Tdh

68. L-threonine 3-dehydrogenase, mitochondrial, EC 1.1.1.103
   NAD+ + L-Threonine => L-2-Amino-3-Oxobutanoic Acid + H+ + NADH  (mitochondrion)
   Genes: Tdh

69. Glycine cleavage system  lipoamide  irreversible  mitochondrial, EC 2.1.2.10
   S-Aminomethyldihydrolipoamide + 5,6,7,8-Tetrahydrofolate => Dihydrolipoamide + 5,10-Methylenetetrahydrofolate + Ammonium  (mitochondrion)
   Genes: Amt and Dld and Gldc and Gcsh

70. Glycine cleavage complex  lipoamide   mitochondrial, EC 1.8.1.4
   Dihydrolipoamide + NAD+ => H+ + Lipoamide + NADH  (mitochondrion)
   Genes: Amt and Dld and Gldc and Gcsh

71. Glycine cleavage complex  lipoamide   mitochondrial (reversible), EC 1.8.1.4
   H+ + Lipoamide + NADH => Dihydrolipoamide + NAD+  (mitochondrion)
   Genes: Amt and Dld and Gldc and Gcsh

72. Glycine cleavage complex  lipoylprotein  irreversible  mitochondrial, EC 2.1.2.10
   S-Aminomethyldihydrolipoylprotein + 5,6,7,8-Tetrahydrofolate => Dihydrolipolprotein + 5,10-Methylenetetrahydrofolate + Ammonium  (mitochondrion)
   Genes: Amt and Dld and Gldc and Gcsh

73. Glycine cleavage complex  lipoylprotein   mitochondrial, EC 1.8.1.4
   Dihydrolipolprotein + NAD+ => H+ + Lipoylprotein + NADH  (mitochondrion)
   Genes: Amt and Dld and Gldc and Gcsh

74. Glycine cleavage complex  lipoylprotein   mitochondrial (reversible), EC 1.8.1.4
   H+ + Lipoylprotein + NADH => Dihydrolipolprotein + NAD+  (mitochondrion)
   Genes: Amt and Dld and Gldc and Gcsh

Genes: Sds, Aoc3, Alas2, Gcat, Alas1, Aldh7a1, Bhmt2, Bhmt, Chdh, Dmgdh, Amt, Dld, Gldc, Gcsh, Shmt1, Shmt2, Hao1, Hao2, Gnmt, Glyat, Pdpr, Phgdh, Psat1, Psph, Tdh, Pipox, Agxt, Sdsl, Thnsl1

Subsystem: Glycine, serine, alanine, and threonine metabolism